# Biosynthesis of secondary metabolites - Streptomyces violascens (part 2 of 3)
KEGG pathway svio01110
Organism: Streptomyces violascens (Prokaryotes > Bacteria > Actinomycetota > Streptomyces)
Genes are placed on KEGG's reference pathway by orthology. The organism may not use every step.

[Phenylalanine biosynthesis, chorismate => phenylpyruvate => phenylalanine (module M00024, partly present)]
(3) Phenylpyruvate <=> L-Phenylalanine. L-Phenylalanine + 2-Oxoglutarate <=> Phenylpyruvate + L-Glutamate (R00694, EC 2.6.1.1, 2.6.1.9). Catalysed by aspartate aminotransferase: HWN34_18760; histidinol-phosphate aminotransferase: hisC, HWN34_24380, HWN34_25080.

[Ergothioneine biosynthesis, bacteria, histidine => ergothioneine (module M01062, partly present)]
(1) L-Glutamate + L-Cysteine => gamma-L-Glutamyl-L-cysteine. ATP + L-Glutamate + L-Cysteine <=> ADP + Orthophosphate + gamma-L-Glutamyl-L-cysteine (R00894, EC 6.3.2.2). Catalysed by glutamate---cysteine ligase: egtA (HWN34_28585).
(2) New starting compound: L-Histidine => Hercynine. L-Histidine + 3 S-Adenosyl-L-methionine + H+ <=> Hercynine + 3 S-Adenosyl-L-homocysteine (R01169, EC 2.1.1.44). Catalysed by L-histidine Nalpha-methyltransferase: egtD (HWN34_28570).
(3) gamma-L-Glutamyl-L-cysteine + Hercynine => gamma-L-Glutamyl-S-(hercyn-2-yl)-L-cysteine S-oxide. Hercynine + gamma-L-Glutamyl-L-cysteine + Oxygen <=> gamma-L-Glutamyl-S-(hercyn-2-yl)-L-cysteine S-oxide + H2O (R11013, EC 1.14.99.50). Catalysed by gamma-glutamyl hercynylcysteine S-oxide synthase: HWN34_28580.
(4) gamma-L-Glutamyl-S-(hercyn-2-yl)-L-cysteine S-oxide => S-(Hercyn-2-yl)-L-cysteine S-oxide. gamma-L-Glutamyl-S-(hercyn-2-yl)-L-cysteine S-oxide + H2O <=> S-(Hercyn-2-yl)-L-cysteine S-oxide + L-Glutamate (R11021, EC 3.5.1.118). Catalysed by gamma-glutamyl hercynylcysteine S-oxide hydrolase: egtC (HWN34_28575).
(5) S-(Hercyn-2-yl)-L-cysteine S-oxide => Ergothioneine. Reaction R11023. No gene is listed for this step.

[Zeaxanthin biosynthesis, lycopene => beta-carotene => zeaxanthin (module M01045, partly present)]
(1) Lycopene <=> gamma-Carotene (R05341, EC 5.5.1.19). Catalysed by lycopene beta-cyclase: HWN34_28675.
(2) gamma-Carotene <=> beta-Carotene (R03824, EC 5.5.1.19). Catalysed by lycopene beta-cyclase: HWN34_28675.
(3) beta-Carotene <=> beta-Cryptoxanthin. Reaction R07558. No gene is listed for this step.
(4) beta-Cryptoxanthin <=> Zeaxanthin. Reaction R07559. No gene is listed for this step.

[Further reactions]
- OPC8-CoA <=> trans-2-Enoyl-OPC8-CoA. OPC8-CoA + FAD <=> trans-2-Enoyl-OPC8-CoA + FADH2 (R07888, EC 1.3.3.6). Catalysed by acyl-CoA oxidase: HWN34_12285, HWN34_28885.
- 3-Oxo-OPC8-CoA <=> OPC6-CoA. OPC6-CoA + Acetyl-CoA <=> CoA + 3-Oxo-OPC8-CoA (R07891, EC 2.3.1.16). Catalysed by acetyl-CoA acyltransferase: HWN34_04515.
- OPC6-CoA <=> trans-2-Enoyl-OPC6-CoA. OPC6-CoA + FAD <=> trans-2-Enoyl-OPC6-CoA + FADH2 (R07892, EC 1.3.3.6). Catalysed by acyl-CoA oxidase: HWN34_12285, HWN34_28885.
- 3-Oxo-OPC6-CoA <=> OPC4-CoA. OPC4-CoA + Acetyl-CoA <=> CoA + 3-Oxo-OPC6-CoA (R07895, EC 2.3.1.16). Catalysed by acetyl-CoA acyltransferase: HWN34_04515.
- OPC4-CoA <=> trans-2-Enoyl-OPC4-CoA. OPC4-CoA + FAD <=> trans-2-Enoyl-OPC4-CoA + FADH2 (R07896, EC 1.3.3.6). Catalysed by acyl-CoA oxidase: HWN34_12285, HWN34_28885.
- 3-Oxo-OPC4-CoA <=> (+)-7-Isojasmonic acid CoA. (+)-7-Isojasmonic acid CoA + Acetyl-CoA <=> CoA + 3-Oxo-OPC4-CoA (R07899, EC 2.3.1.16). Catalysed by acetyl-CoA acyltransferase: HWN34_04515.
- Acetyl-CoA <=> Acetoacetyl-CoA. 2 Acetyl-CoA <=> CoA + Acetoacetyl-CoA (R00238, EC 2.3.1.16, 2.3.1.9). Catalysed by acetyl-CoA C-acetyltransferase: HWN34_02035, HWN34_02450, HWN34_07870, HWN34_10620, HWN34_18245; acetyl-CoA acyltransferase: HWN34_04515.
- trans-Anhydromevalonate 5-phosphate <=> Isopentenyl phosphate. trans-Anhydromevalonate 5-phosphate <=> Isopentenyl phosphate + CO2 (R12895, EC 4.1.1.126). Catalysed by flavin prenyltransferase: HWN34_18165.
- Chorismate <=> 2-Amino-2-deoxyisochorismate. 2-Amino-2-deoxyisochorismate + L-Glutamate <=> Chorismate + L-Glutamine (R08956, EC 2.6.1.86). Catalysed by 2-amino-4-deoxychorismate synthase: HWN34_24055.
- 2-Phosphoglycolate <=> Glycolate. 2-Phosphoglycolate + H2O <=> Glycolate + Orthophosphate (R01334, EC 3.1.3.18). Catalysed by phosphoglycolate phosphatase: HWN34_12275.
- Glycolate + Oxygen <=> Glyoxylate + Hydrogen peroxide (R00475, EC 1.1.3.15). Catalysed by glycolate dehydrogenase FAD-linked subunit: HWN34_00585, HWN34_09685.
- Hydrogen peroxide <=> Oxygen. 2 Hydrogen peroxide <=> Oxygen + 2 H2O (R00009, EC 1.11.1.6). Catalysed by catalase: HWN34_03905, HWN34_08645, HWN34_10415, HWN34_20860, HWN34_22680.
- Glyoxylate + L-Glutamate <=> 2-Oxoglutarate + Glycine. Glycine + 2-Oxoglutarate <=> Glyoxylate + L-Glutamate (R00372, EC 2.6.1.-). Catalysed by 2-aminoadipate transaminase: HWN34_12480, HWN34_18015.
- Glycine <=> L-Serine. 5,10-Methylenetetrahydrofolate + Glycine + H2O <=> Tetrahydrofolate + L-Serine (R00945, EC 2.1.2.1). Catalysed by glycine hydroxymethyltransferase: HWN34_07480.
- Glycine <=> Ammonia. Glycine + Tetrahydrofolate + NAD+ <=> 5,10-Methylenetetrahydrofolate + Ammonia + CO2 + NADH + H+ (R01221, EC 1.4.1.27). Catalysed by glycine cleavage system P protein (glycine dehydrogenase): gcvP (HWN34_27575); dihydrolipoyl dehydrogenase: lpdA (HWN34_04090), lpdA (HWN34_23755); glycine cleavage system T protein (aminomethyltransferase): gcvT (HWN34_07470); glycine cleavage system H protein: gcvH (HWN34_07475), gcvH (HWN34_16530).
- Demethylmenaquinol <=> Menaquinol. Demethylmenaquinol + S-Adenosyl-L-methionine <=> Menaquinol + S-Adenosyl-L-homocysteine (R09736, EC 2.1.1.163). Catalysed by demethylmenaquinone methyltransferase / 2-methoxy-6-polyprenyl-1,4-benzoquinol methylase: HWN34_18425.
- 4-Hydroxybenzoate + all-trans-Polyprenyl diphosphate <=> 4-Hydroxy-3-polyprenylbenzoate. all-trans-Polyprenyl diphosphate + 4-Hydroxybenzoate <=> 4-Hydroxy-3-polyprenylbenzoate + Diphosphate (R05000, EC 2.5.1.39). Catalysed by 4-hydroxybenzoate polyprenyltransferase: HWN34_18160.
- 4-Hydroxy-3-polyprenylbenzoate <=> 2-Polyprenylphenol. 2-Polyprenylphenol + CO2 <=> 4-Hydroxy-3-polyprenylbenzoate (R04985, EC 4.1.1.98). Catalysed by 4-hydroxy-3-polyprenylbenzoate decarboxylase: HWN34_18155; flavin prenyltransferase: HWN34_18165.
- 2-Methoxy-6-all-trans-polyprenyl-1,4-benzoquinol <=> 5-Methoxy-2-methyl-3-(all-trans-polyprenyl)benzene-1,4-diol. S-Adenosyl-L-methionine + 2-Methoxy-6-all-trans-polyprenyl-1,4-benzoquinol <=> S-Adenosyl-L-homocysteine + 5-Methoxy-2-methyl-3-(all-trans-polyprenyl)benzene-1,4-diol (R09737, EC 2.1.1.201). Catalysed by demethylmenaquinone methyltransferase / 2-methoxy-6-polyprenyl-1,4-benzoquinol methylase: HWN34_18425.
- 4-Hydroxy-6-methylpretetramide <=> 4-Keto-anhydrotetracycline. 4-Hydroxy-6-methylpretetramide + NADPH + Oxygen + H+ <=> 4-Keto-anhydrotetracycline + NADP+ + H2O (R05462, EC 1.14.13.233). Catalysed by 6-methylpretetramide 4-monooxygenase / 4-hydroxy-6-methylpretetramide 12a-monooxygenase: HWN34_29125.
- D-Fructose 6-phosphate <=> D-Mannose 6-phosphate. D-Mannose 6-phosphate <=> D-Fructose 6-phosphate (R00772, EC 5.3.1.8). Catalysed by mannose-6-phosphate isomerase: manA (HWN34_10240).
- D-Mannose 6-phosphate <=> D-Mannose 1-phosphate (R01818, EC 5.4.2.8). Catalysed by phosphomannomutase: HWN34_10260, HWN34_20275; mannose-1-phosphate guanylyltransferase / phosphomannomutase: HWN34_27525.
- D-Mannose 1-phosphate <=> GDP-mannose. GTP + D-Mannose 1-phosphate <=> Diphosphate + GDP-mannose (R00885, EC 2.7.7.13). Catalysed by mannose-1-phosphate guanylyltransferase: HWN34_10320; mannose-1-phosphate guanylyltransferase / phosphomannomutase: HWN34_27525.
- Anthraniloyl-CoA <=> 2-Methylquinolin-4-ol. Anthraniloyl-CoA + 2 Malonyl-CoA <=> 2-Methylquinolin-4-ol + 3 CO2 + 3 CoA (R12049, EC 2.3.1.-). Catalysed by acyl carrier protein: HWN34_22790, HWN34_29775.
- Indoleglycerol phosphate <=> Indole. Indoleglycerol phosphate <=> Indole + D-Glyceraldehyde 3-phosphate (R02340, EC 4.2.1.20). Catalysed by tryptophan synthase alpha chain: HWN34_03275, HWN34_24465; tryptophan synthase beta chain: trpB.
- L-Methionine <=> S-Adenosyl-L-methionine. Orthophosphate + Diphosphate + S-Adenosyl-L-methionine <=> ATP + L-Methionine + H2O (R00177, EC 2.5.1.6). Catalysed by S-adenosylmethionine synthetase: HWN34_27140.
- L-4-Hydroxyphenylglycine + L-Arginine + L-Serine <=> Nocardicin G. 5 ATP + 3 L-4-Hydroxyphenylglycine + L-Arginine + L-Serine + H2O <=> 5 AMP + 5 Diphosphate + Nocardicin G + L-4-Hydroxyphenylglycyl-L-arginine (R10880). Catalysed by MbtH protein: HWN34_05590, HWN34_12465, HWN34_16100, HWN34_17605.
- (S)-DNPA <=> 6-Deoxydihydrokalafungin (R06695). Catalysed by enoyl reductase: HWN34_21190.
- 2-Hydroxy-5-methyl-1-naphthoate <=> 2,7-Dihydroxy-5-methyl-1-naphthoate. 2-Hydroxy-5-methyl-1-naphthoate + 2 Reduced ferredoxin + 2 H+ + Oxygen <=> 2,7-Dihydroxy-5-methyl-1-naphthoate + 2 Oxidized ferredoxin + H2O (R10796, EC 1.14.15.31). Catalysed by 2-hydroxy-5-methyl-1-naphthoate 7-hydroxylase: HWN34_00830, HWN34_04725, HWN34_12030, HWN34_12180.
- delta-Carotene <=> alpha-Carotene (R06962, EC 5.5.1.19). Catalysed by lycopene beta-cyclase: HWN34_28675.
- Fe-coproporphyrin III <=> Heme. Fe-coproporphyrin III + 2 Hydrogen peroxide <=> Heme + 2 CO2 + 4 H2O (R11522, EC 1.3.98.5). Catalysed by hydrogen peroxide-dependent heme synthase: HWN34_04475.
- L-Arogenate <=> L-Phenylalanine. L-Arogenate <=> L-Phenylalanine + H2O + CO2 (R00691, EC 4.2.1.51). Catalysed by prephenate dehydratase: pheA.
- O-Acetyl-L-serine + Hydrogen sulfide <=> L-Cysteine. O-Acetyl-L-serine + Hydrogen sulfide <=> L-Cysteine + Acetate (R00897, EC 2.5.1.47). Catalysed by cysteine synthase: HWN34_01360.
- trans,trans-Farnesyl diphosphate <=> di-trans,poly-cis-Undecaprenyl diphosphate. trans,trans-Farnesyl diphosphate + 8 Isopentenyl diphosphate <=> di-trans,poly-cis-Undecaprenyl diphosphate + 8 Diphosphate (R06447, EC 2.5.1.31). Catalysed by undecaprenyl diphosphate synthase: uppS (HWN34_00250), HWN34_22280.
- trans,trans-Farnesyl diphosphate <=> (1E,4S,5E,7R)-Germacra-1(10),5-dien-11-ol. trans,trans-Farnesyl diphosphate + H2O <=> (1E,4S,5E,7R)-Germacra-1(10),5-dien-11-ol + Diphosphate (R07647, EC 4.2.3.22). Catalysed by germacradienol/geosmin synthase: HWN34_07160.
- (1E,4S,5E,7R)-Germacra-1(10),5-dien-11-ol <=> Geosmin. (1E,4S,5E,7R)-Germacra-1(10),5-dien-11-ol + H2O <=> Geosmin + Acetone (R09487, EC 4.1.99.16). Catalysed by germacradienol/geosmin synthase: HWN34_07160.
- trans,trans-Farnesyl diphosphate <=> (+)-epi-Isozizaene. trans,trans-Farnesyl diphosphate <=> (+)-epi-Isozizaene + Diphosphate (R07830, EC 4.2.3.37). Catalysed by epi-isozizaene synthase: HWN34_08580.
- Links (+)-epi-Isozizaene and (5S)-Albaflavenol. (+)-epi-Isozizaene + 2 Reduced [2Fe-2S] ferredoxin + 2 H+ + Oxygen <=> (5S)-Albaflavenol + 2 Oxidized [2Fe-2S] ferredoxin + H2O (R08851, EC 1.14.15.39). Catalysed by epi-isozizaene 5-monooxygenase / beta-farnesene synthase: HWN34_08575.
- Links (5S)-Albaflavenol and Albaflavenone. (5S)-Albaflavenol + 2 Reduced [2Fe-2S] ferredoxin + 2 H+ + Oxygen <=> Albaflavenone + 2 Oxidized [2Fe-2S] ferredoxin + 2 H2O (R08852, EC 1.14.15.39). Catalysed by epi-isozizaene 5-monooxygenase / beta-farnesene synthase: HWN34_08575.
- Links (+)-epi-Isozizaene and (5R)-Albaflavenol. (+)-epi-Isozizaene + 2 Reduced [2Fe-2S] ferredoxin + 2 H+ + Oxygen <=> (5R)-Albaflavenol + 2 Oxidized [2Fe-2S] ferredoxin + H2O (R08853, EC 1.14.15.39). Catalysed by epi-isozizaene 5-monooxygenase / beta-farnesene synthase: HWN34_08575.
- Links (5R)-Albaflavenol and Albaflavenone. (5R)-Albaflavenol + 2 Reduced [2Fe-2S] ferredoxin + 2 H+ + Oxygen <=> Albaflavenone + 2 Oxidized [2Fe-2S] ferredoxin + 2 H2O (R08854, EC 1.14.15.39). Catalysed by epi-isozizaene 5-monooxygenase / beta-farnesene synthase: HWN34_08575.
- trans,trans-Farnesyl diphosphate <=> beta-Farnesene. trans,trans-Farnesyl diphosphate <=> beta-Farnesene + Diphosphate (R08695, EC 4.2.3.47). Catalysed by epi-isozizaene 5-monooxygenase / beta-farnesene synthase: HWN34_08575.
- Acyl-carrier protein + Malonyl-CoA <=> Malonyl-[acyl-carrier protein]. Malonyl-CoA + Acyl-carrier protein <=> CoA + Malonyl-[acyl-carrier protein] (R01626, EC 2.3.1.39). Catalysed by [acyl-carrier-protein] S-malonyltransferase: HWN34_22800.
- Ultra-long-chain mono-unsaturated trans-2-enoyl-[acyl-carrier protein] <=> Ultra-long-chain mono-unsaturated acyl-[acyl-carrier protein]. Ultra-long-chain mono-unsaturated acyl-[acyl-carrier protein] + NAD+ <=> Ultra-long-chain mono-unsaturated trans-2-enoyl-[acyl-carrier protein] + NADH + H+ (R13269, EC 1.3.1.118). Catalysed by meromycolic acid enoyl-[acyl-carrier protein] reductase: fabI (HWN34_25285).
- Ultra-long-chain di-unsaturated trans-2-enoyl-[acyl-carrier protein] <=> Ultra-long-chain di-unsaturated acyl-[acyl-carrier protein]. Ultra-long-chain di-unsaturated acyl-[acyl-carrier protein] + NAD+ <=> Ultra-long-chain di-unsaturated trans-2-enoyl-[acyl-carrier protein] + NADH + H+ (R13273, EC 1.3.1.118). Catalysed by meromycolic acid enoyl-[acyl-carrier protein] reductase: fabI.
- Acetyl-CoA <=> Malonyl-CoA. ATP + Acetyl-CoA + HCO3- <=> ADP + Orthophosphate + Malonyl-CoA (R00742, EC 6.4.1.2). Catalysed by acetyl-CoA/propionyl-CoA/long-chain acyl-CoA carboxylase, biotin carboxylase, biotin carboxyl carrier protein: HWN34_20310.
- Acetaldehyde <=> Acetate. Acetaldehyde + NAD+ + H2O <=> Acetate + NADH + H+ (R00710, EC 1.2.1.3). Catalysed by aldehyde dehydrogenase (NAD+): HWN34_17415, HWN34_20255.
- Acetate <=> Acetyl-CoA. ATP + Acetate + CoA <=> AMP + Diphosphate + Acetyl-CoA (R00235, EC 6.2.1.1). Catalysed by acetyl-CoA synthetase: HWN34_03925, acs (HWN34_14020).
- Propanoyl-CoA + Acetyl-CoA <=> 2-Methylacetoacetyl-CoA. Propanoyl-CoA + Acetyl-CoA <=> CoA + 2-Methylacetoacetyl-CoA (R00927, EC 2.3.1.16). Catalysed by acetyl-CoA acyltransferase: HWN34_04515.
- cis-beta-D-Glucosyl-2-hydroxycinnamate <=> cis-2-Hydroxycinnamate. cis-beta-D-Glucosyl-2-hydroxycinnamate + H2O <=> cis-2-Hydroxycinnamate + D-Glucose (R04998, EC 3.2.1.21). Catalysed by beta-glucosidase: HWN34_00275, HWN34_00560, HWN34_22770; beta-glucosidase: HWN34_10550, HWN34_19700, HWN34_21070, HWN34_28290.
- Malonyl-CoA <=> Dodecanoyl-[acyl-carrier protein]. Malonyl-CoA + Acetyl-CoA <=> Dodecanoyl-[acyl-carrier protein] (R11671). Catalysed by 3-oxoacyl-[acyl-carrier protein] reductase: HWN34_05225, HWN34_18240, HWN34_22540, HWN34_25190, fabG (HWN34_25280), fabG (HWN34_27705), HWN34_27935; [acyl-carrier-protein] S-malonyltransferase: HWN34_22800.
- L-Aspartate <=> Oxaloacetate. L-Aspartate + 2-Oxoglutarate <=> Oxaloacetate + L-Glutamate (R00355, EC 2.6.1.1). Catalysed by aspartate aminotransferase: HWN34_18760.
- Phosphoenolpyruvate + Glycerone <=> Pyruvate + Glycerone phosphate (R01012, EC 2.7.1.121). Catalysed by phosphoenolpyruvate---glycerone phosphotransferase subunit DhaK: HWN34_23640.
- Glycerone phosphate <=> sn-Glycerol 1-phosphate. sn-Glycerol 1-phosphate + NAD+ <=> Glycerone phosphate + NADH + H+ (R05679, EC 1.1.1.261). Catalysed by glycerol-1-phosphate dehydrogenase [NAD(P)+]: HWN34_02335.
- Glycerone phosphate <=> sn-Glycerol 1-phosphate. sn-Glycerol 1-phosphate + NADP+ <=> Glycerone phosphate + NADPH + H+ (R05680, EC 1.1.1.261). Catalysed by glycerol-1-phosphate dehydrogenase [NAD(P)+]: HWN34_02335.
- Pyruvate <=> Phosphoenolpyruvate. ATP + Pyruvate <=> ADP + Phosphoenolpyruvate (R00200, EC 2.7.1.40). Catalysed by pyruvate kinase: pyk (HWN34_07730), pyk (HWN34_24590).
- Pyruvate <=> Acetyl-CoA. Pyruvate + CoA + NAD+ <=> Acetyl-CoA + CO2 + NADH + H+ (R00209, EC 1.2.1.104). Catalysed by pyruvate dehydrogenase E1 component: HWN34_04860, aceE (HWN34_22870), aceE (HWN34_23740); dihydrolipoyl dehydrogenase: lpdA; pyruvate dehydrogenase E2 component (dihydrolipoyllysine-residue acetyltransferase): sucB (HWN34_23750).
- Pyruvate <=> Acetyl-CoA. 2 Reduced ferredoxin + Acetyl-CoA + CO2 + 2 H+ <=> 2 Oxidized ferredoxin + Pyruvate + CoA (R01196, EC 1.2.7.11). Catalysed by 2-oxoglutarate/2-oxoacid ferredoxin oxidoreductase subunit alpha: HWN34_18610; 2-oxoglutarate/2-oxoacid ferredoxin oxidoreductase subunit beta: HWN34_18605.
- Oxaloacetate <=> Phosphoenolpyruvate. GTP + Oxaloacetate <=> GDP + Phosphoenolpyruvate + CO2 (R00431, EC 4.1.1.32). Catalysed by phosphoenolpyruvate carboxykinase (GTP): HWN34_20525.
- Oxaloacetate <=> Phosphoenolpyruvate. ITP + Oxaloacetate <=> IDP + Phosphoenolpyruvate + CO2 (R00726, EC 4.1.1.32). Catalysed by phosphoenolpyruvate carboxykinase (GTP): HWN34_20525.
- 4-Coumarate <=> 4-Hydroxystyrene. 4-Coumarate <=> 4-Hydroxystyrene + CO2 (R02952, EC 4.1.1.102). Catalysed by flavin prenyltransferase: HWN34_18165.
- Dopamine <=> 3,4-Dihydroxyphenylacetaldehyde. Dopamine + H2O + Oxygen <=> 3,4-Dihydroxyphenylacetaldehyde + Ammonia + Hydrogen peroxide (R04300, EC 1.4.3.4). Catalysed by monoamine oxidase: HWN34_27685.
- L-Tyrosine <=> 3-(4-Hydroxyphenyl)pyruvate. L-Tyrosine + 2-Oxoglutarate <=> 3-(4-Hydroxyphenyl)pyruvate + L-Glutamate (R00734, EC 2.6.1.1, 2.6.1.9). Catalysed by aspartate aminotransferase: HWN34_18760; histidinol-phosphate aminotransferase: hisC, HWN34_24380, HWN34_25080.
- all-trans-Neurosporene <=> beta-Zeacarotene (R04801, EC 5.5.1.19). Catalysed by lycopene beta-cyclase: HWN34_28675.
- Isopentenyl diphosphate + Geranyl diphosphate <=> 2-cis,6-trans-Farnesyl diphosphate. Geranyl diphosphate + Isopentenyl diphosphate <=> 2-cis,6-trans-Farnesyl diphosphate + Diphosphate (R08528, EC 2.5.1.68). Catalysed by short-chain Z-isoprenyl diphosphate synthase: HWN34_20795.
- Dimethylallyl diphosphate <=> tRNA containing 6-isopentenyladenosine. Dimethylallyl diphosphate + tRNA adenine <=> Diphosphate + tRNA containing 6-isopentenyladenosine (R01122, EC 2.5.1.75). Catalysed by tRNA dimethylallyltransferase: miaA (HWN34_06050).
- Dimethylallyl diphosphate <=> 1-Hydroxy-2-methyl-2-butenyl 4-diphosphate. Dimethylallyl diphosphate + 2 Oxidized ferredoxin + H2O <=> 1-Hydroxy-2-methyl-2-butenyl 4-diphosphate + 2 Reduced ferredoxin + 2 H+ (R08210, EC 1.17.7.4). Catalysed by 4-hydroxy-3-methylbut-2-en-1-yl diphosphate reductase: HWN34_20945.
- Chorismate <=> 3-[(1-Carboxyvinyl)oxy]benzoate. Chorismate <=> 3-[(1-Carboxyvinyl)oxy]benzoate + H2O (R10666, EC 4.2.1.151). Catalysed by chorismate dehydratase: HWN34_18260.
- 3-[(1-Carboxyvinyl)oxy]benzoate <=> 6-Amino-6-deoxyfutalosine. S-Adenosyl-L-methionine + 3-[(1-Carboxyvinyl)oxy]benzoate + H2O <=> 6-Amino-6-deoxyfutalosine + L-Methionine + HCO3- (R10667, EC 2.5.1.120). Catalysed by aminodeoxyfutalosine synthase: mqnE (HWN34_18180).
- Dehypoxanthine futalosine <=> Cyclic dehypoxanthine futalosine. Dehypoxanthine futalosine + S-Adenosyl-L-methionine <=> Cyclic dehypoxanthine futalosine + 5'-Deoxyadenosine + L-Methionine (R08588, EC 1.21.98.1). Catalysed by cyclic dehypoxanthinyl futalosine synthase: mqnC (HWN34_18415).
- Cyclic dehypoxanthine futalosine <=> 1,4-Dihydroxy-6-naphthoate. Cyclic dehypoxanthine futalosine <=> 1,4-Dihydroxy-6-naphthoate + Glycerone (R08589, EC 4.1.99.29). Catalysed by 5,8-dihydroxy-2-naphthoate synthase: HWN34_12215.
- Menaquinone <=> Menaquinol. Menaquinone + H+ + NADH <=> Menaquinol + NAD+ (R02964, EC 1.6.5.2). Catalysed by NAD(P)H dehydrogenase (quinone): HWN34_13865; NAD(P)H dehydrogenase (quinone): wrbA (HWN34_17430); NAD(P)H dehydrogenase (quinone): HWN34_03235, HWN34_18595.
- 6-Amino-6-deoxyfutalosine <=> Futalosine. 6-Amino-6-deoxyfutalosine + H2O <=> Futalosine + Ammonia (R10695, EC 3.5.4.40). Catalysed by aminodeoxyfutalosine deaminase: HWN34_06580.
- Futalosine <=> Dehypoxanthine futalosine. Futalosine + H2O <=> Dehypoxanthine futalosine + Hypoxanthine (R08587, EC 3.2.2.26). Catalysed by futalosine hydrolase: HWN34_12210.
- 2,3-Dihydroxybenzoate <=> Enterochelin. 6 ATP + 3 2,3-Dihydroxybenzoate + 3 L-Serine <=> Enterochelin + 6 AMP + 6 Diphosphate (R07644, EC 6.3.2.14). Catalysed by enterobactin synthetase component D / holo-[acyl-carrier protein] synthase: HWN34_28790.
- Phylloquinol <=> Phylloquinone. Phylloquinone + NADH + H+ <=> Phylloquinol + NAD+ (R03816, EC 1.6.5.2). Catalysed by NAD(P)H dehydrogenase (quinone): HWN34_13865; NAD(P)H dehydrogenase (quinone): wrbA; NAD(P)H dehydrogenase (quinone): HWN34_03235, HWN34_18595.
- L-Valine <=> 3-Methyl-2-oxobutanoic acid. L-Valine + Pyruvate <=> 3-Methyl-2-oxobutanoic acid + L-Alanine (R01215, EC 2.6.1.66). Catalysed by alanine-synthesizing transaminase: HWN34_13170, HWN34_20535.
- L-Valine <=> 3-Methyl-2-oxobutanoic acid. L-Valine + H2O + NAD+ <=> 3-Methyl-2-oxobutanoic acid + Ammonia + NADH + H+ (R01434, EC 1.4.1.23). Catalysed by valine dehydrogenase (NAD+): HWN34_14620.
- 2-Oxoglutarate <=> Succinyl-CoA. 2 Reduced ferredoxin + Succinyl-CoA + CO2 + 2 H+ <=> 2 Oxidized ferredoxin + 2-Oxoglutarate + CoA (R01197, EC 1.2.7.11, 1.2.7.3). Catalysed by 2-oxoglutarate/2-oxoacid ferredoxin oxidoreductase subunit alpha: HWN34_18610; 2-oxoglutarate/2-oxoacid ferredoxin oxidoreductase subunit beta: HWN34_18605.
- 2-Oxoglutarate <=> Succinyl-CoA. 2-Oxoglutarate + CoA + NAD+ <=> Succinyl-CoA + CO2 + NADH + H+ (R08549, EC 1.2.1.105). Catalysed by dihydrolipoyl dehydrogenase: lpdA; multifunctional 2-oxoglutarate metabolism enzyme: HWN34_08295.
- L-Glutamate <=> 2-Oxoglutarate. 2 L-Glutamate + NADP+ <=> L-Glutamine + 2-Oxoglutarate + NADPH + H+ (R00114, EC 1.4.1.13). Catalysed by glutamate synthase (NADPH) large chain: gltB (HWN34_24520); glutamate synthase (NADPH) small chain: HWN34_24525.
- L-Glutamate <=> L-Glutamyl 5-phosphate. ATP + L-Glutamate <=> ADP + L-Glutamyl 5-phosphate (R00239, EC 2.7.2.11). Catalysed by glutamate 5-kinase: HWN34_21955.
- L-Glutamate <=> N-Acetyl-L-glutamate. Acetyl-CoA + L-Glutamate <=> CoA + N-Acetyl-L-glutamate (R00259, EC 2.3.1.1). Catalysed by amino-acid N-acetyltransferase: HWN34_17725; glutamate N-acetyltransferase / amino-acid N-acetyltransferase: argJ (HWN34_26595); N-acetylglutamate synthase: HWN34_09055.
- N-Acetyl-L-glutamate <=> N-Acetyl-L-glutamate 5-phosphate. ATP + N-Acetyl-L-glutamate <=> ADP + N-Acetyl-L-glutamate 5-phosphate (R02649, EC 2.7.2.8). Catalysed by acetylglutamate kinase: argB (HWN34_26600).
- L-Glutamate + L-Aspartate 4-semialdehyde <=> 2-Oxoglutarate + L-2,4-Diaminobutanoate (R06977, EC 2.6.1.76). Catalysed by diaminobutyrate-2-oxoglutarate transaminase: HWN34_06010, ectB (HWN34_13180), ectB (HWN34_25050).
- Links L-2,4-Diaminobutanoate and 1,3-Diaminopropane. L-2,4-Diaminobutanoate <=> 1,3-Diaminopropane + CO2 (R07650, EC 4.1.1.86). Catalysed by L-2,4-diaminobutyrate decarboxylase: HWN34_21175, HWN34_24575.
- Uroporphyrinogen I <=> Coproporphyrinogen I. Uroporphyrinogen I <=> Coproporphyrinogen I + 4 CO2 (R04972, EC 4.1.1.37). Catalysed by uroporphyrinogen decarboxylase: hemE.
- Coproporphyrinogen III <=> Coproporphyrin III. Coproporphyrinogen III + 3 Oxygen <=> Coproporphyrin III + 3 Hydrogen peroxide (R04178, EC 1.3.3.15). Catalysed by protoporphyrinogen/coproporphyrinogen III oxidase: hemG.
- Protoporphyrin <=> Magnesium protoporphyrin. ATP + Protoporphyrin + Magnesium cation + H2O <=> ADP + Orthophosphate + Magnesium protoporphyrin + 2 H+ (R03877, EC 6.6.1.1). Catalysed by magnesium chelatase subunit D: HWN34_25100.
- Heme <=> Heme O. Heme + H2O + trans,trans-Farnesyl diphosphate <=> Heme O + Diphosphate (R07411, EC 2.5.1.141). Catalysed by heme o synthase: HWN34_24895.
- Heme O <=> Heme A. Heme O + H2O + 2 Acceptor <=> Heme A + 2 Reduced acceptor (R07412, EC 1.17.99.9). Catalysed by heme a synthase: HWN34_24910.
- Heme <=> Biliverdin. Heme + 6 Reduced ferredoxin + 3 Oxygen + 6 H+ <=> Biliverdin + Fe2+ + CO + 6 Oxidized ferredoxin + 3 H2O (R11579, EC 1.14.15.20). Catalysed by heme oxygenase (biliverdin-producing, ferredoxin): HWN34_23335.
- 3-Phospho-D-glycerate <=> 3-Phospho-D-glyceroyl phosphate. ATP + 3-Phospho-D-glycerate <=> ADP + 3-Phospho-D-glyceroyl phosphate (R01512, EC 2.7.2.3). Catalysed by phosphoglycerate kinase: HWN34_24845.
- 3-Phospho-D-glycerate <=> 3-Phosphonooxypyruvate. 3-Phospho-D-glycerate + NAD+ <=> 3-Phosphonooxypyruvate + NADH + H+ (R01513, EC 1.1.1.95). Catalysed by D-3-phosphoglycerate dehydrogenase / 2-oxoglutarate reductase: HWN34_07260.
- L-Serine <=> Pyruvate. L-Serine <=> Pyruvate + Ammonia (R00220, EC 4.3.1.17, 4.3.1.19). Catalysed by L-serine dehydratase: HWN34_07485; threonine dehydratase: HWN34_01415, HWN34_16785, HWN34_20420.
- L-Serine <=> O-Phospho-L-serine. O-Phospho-L-serine + H2O <=> L-Serine + Orthophosphate (R00582, EC 3.1.3.3). Catalysed by phosphoserine phosphatase: serB (HWN34_25315).
- O-Phospho-L-serine <=> 3-Phosphonooxypyruvate. O-Phospho-L-serine + 2-Oxoglutarate <=> 3-Phosphonooxypyruvate + L-Glutamate (R04173, EC 2.6.1.52). Catalysed by phosphoserine aminotransferase: serC (HWN34_12035).
- L-Serine <=> L-Cysteine. L-Serine + Hydrogen sulfide <=> L-Cysteine + H2O (R00891, EC 4.2.1.22). Catalysed by cystathionine beta-synthase: HWN34_10610.
- L-Serine <=> L-Cystathionine. L-Serine + L-Homocysteine <=> L-Cystathionine + H2O (R01290, EC 4.2.1.22). Catalysed by cystathionine beta-synthase: HWN34_10610.
- L-Cystathionine <=> L-Cysteine. L-Cystathionine + H2O <=> L-Cysteine + Ammonia + 2-Oxobutanoate (R01001, EC 4.4.1.1). Catalysed by cystathionine gamma-lyase: HWN34_15175.
- L-Cystathionine <=> L-Homocysteine. L-Cystathionine + H2O <=> L-Homocysteine + Ammonia + Pyruvate (R01286, EC 4.4.1.13). Catalysed by cysteine-S-conjugate beta-lyase: HWN34_16355.
- L-Homocysteine <=> L-Methionine. 5-Methyltetrahydrofolate + L-Homocysteine <=> Tetrahydrofolate + L-Methionine (R00946, EC 2.1.1.13). Catalysed by 5-methyltetrahydrofolate--homocysteine methyltransferase: metH (HWN34_26120).
- 2-(2'-Methylthio)ethylmalic acid <=> 3-(2'-Methylthio)ethylmalic acid (R08620, EC 4.2.1.170). Catalysed by 3-isopropylmalate/(R)-2-methylmalate dehydratase large subunit: leuC.
- 2-Oxo-5-methylthiopentanoic acid <=> Homomethionine. 2-Oxo-5-methylthiopentanoic acid + L-Amino acid <=> Homomethionine + 2-Oxo acid (R08622, EC 2.6.1.-). Catalysed by branched-chain amino acid aminotransferase: HWN34_07195, ilvE, HWN34_26810.
- L-Homocysteine <=> L-Methionine. 5-Methyltetrahydropteroyltri-L-glutamate + L-Homocysteine <=> Tetrahydropteroyltri-L-glutamate + L-Methionine (R04405, EC 2.1.1.14). Catalysed by 5-methyltetrahydropteroyltriglutamate--homocysteine methyltransferase: metE (HWN34_05090).
- L-Homocysteine <=> L-Methionine. S-Methyl-L-methionine + L-Homocysteine <=> 2 L-Methionine (R11063, EC 2.1.1.10). Catalysed by homocysteine S-methyltransferase: mmuM (HWN34_04200).
- D-Glycerate <=> 2-Phospho-D-glycerate. D-Glycerate + ATP <=> 2-Phospho-D-glycerate + ADP (R08572, EC 2.7.1.165). Catalysed by glycerate 2-kinase: HWN34_03210, HWN34_23920.
- 2-Phospho-D-glycerate <=> Phosphoenolpyruvate. 2-Phospho-D-glycerate <=> Phosphoenolpyruvate + H2O (R00658, EC 4.2.1.11). Catalysed by enolase 1/2/3: eno (HWN34_10710), eno (HWN34_11685).
- 2-Phospho-D-glycerate <=> 3-Phospho-D-glycerate (R01518, EC 5.4.2.11). Catalysed by 2,3-bisphosphoglycerate-dependent phosphoglycerate mutase: HWN34_17250; 2,3-bisphosphoglycerate-dependent phosphoglycerate mutase: HWN34_10915.
- Ammonia <=> L-Glutamine. L-Glutamine + H2O <=> L-Glutamate + Ammonia (R00256, EC 3.5.1.2, 6.3.5.5). Catalysed by glutaminase: HWN34_19535; carbamoyl-phosphate synthase large subunit: carB; carbamoyl-phosphate synthase small subunit: carA; phosphoribosylformylglycinamidine synthase subunit PurQ / glutaminase: purQ (HWN34_14650).
- L-Proline <=> (S)-1-Pyrroline-5-carboxylate. L-Proline + NAD+ <=> (S)-1-Pyrroline-5-carboxylate + NADH + H+ (R01248, EC 1.5.1.2). Catalysed by pyrroline-5-carboxylate reductase: HWN34_10025, proC (HWN34_17885).
- L-Proline <=> (S)-1-Pyrroline-5-carboxylate. L-Proline + NADP+ <=> (S)-1-Pyrroline-5-carboxylate + NADPH + H+ (R01251, EC 1.5.1.2). Catalysed by pyrroline-5-carboxylate reductase: HWN34_10025, proC.
- L-Proline <=> (S)-1-Pyrroline-5-carboxylate. L-Proline + Quinone <=> (S)-1-Pyrroline-5-carboxylate + Hydroquinone (R01253, EC 1.5.5.2). Catalysed by proline dehydrogenase: HWN34_07230.
- ATP + Glycerol <=> ADP + sn-Glycerol 3-phosphate (R00847, EC 2.7.1.30). Catalysed by glycerol kinase: glpK (HWN34_26105), glpK (HWN34_29035).
- Links sn-Glycerol 3-phosphate and Glycerol. sn-Glycerol 3-phosphate + H2O <=> Glycerol + Orthophosphate (R00841, EC 3.1.3.21). Catalysed by glycerol-1-phosphatase: HWN34_25425.
- Links D-Glyceraldehyde and D-Glycerate. D-Glyceraldehyde + NAD+ + H2O <=> D-Glycerate + NADH + H+ (R01752, EC 1.2.1.3). Catalysed by aldehyde dehydrogenase (NAD+): HWN34_17415, HWN34_20255.
- CDP-diacylglycerol <=> Phosphatidylserine. CDP-diacylglycerol + L-Serine <=> CMP + Phosphatidylserine (R01800, EC 2.7.8.8). Catalysed by CDP-diacylglycerol---serine O-phosphatidyltransferase: pssA (HWN34_03205), pssA (HWN34_18035).
- Phosphatidylserine <=> Phosphatidylethanolamine. Phosphatidylserine <=> Phosphatidylethanolamine + CO2 (R02055, EC 4.1.1.65). Catalysed by phosphatidylserine decarboxylase: HWN34_03200.
- Phosphatidate <=> CDP-diacylglycerol. CTP + Phosphatidate <=> Diphosphate + CDP-diacylglycerol (R01799, EC 2.7.7.41). Catalysed by phosphatidate cytidylyltransferase: HWN34_06655, HWN34_07210.
- Phosphatidate <=> 1-Acyl-sn-glycerol 3-phosphate. Phosphatidate + CoA <=> 1-Acyl-sn-glycerol 3-phosphate + Acyl-CoA (R02241, EC 2.3.1.51). Catalysed by 1-acyl-sn-glycerol-3-phosphate acyltransferase: HWN34_07215, HWN34_24035, HWN34_25560, HWN34_26670, HWN34_28125.
- 1,2-Diacyl-sn-glycerol <=> Phosphatidate. ATP + 1,2-Diacyl-sn-glycerol <=> ADP + Phosphatidate (R02240, EC 2.7.1.107). Catalysed by diacylglycerol kinase (ATP): HWN34_26245.
